Organism: Mus musculus
Category: Metabolite Pathway / Metabolic
Propagated by homology from SMP0034707

Description
A triglyceride (TG, triacylglycerol, TAG, or triacylglyceride) is an ester derived from glycerol and three fatty acids. Triglycerides are the main constituents of body fat in humans and other animals, as well as vegetable fat. They are also present in the blood to enable the bidirectional transference of adipose fat and blood glucose from the liver, and are a major component of human skin oils (Wikipedia). De novo biosynthesis of triglycerides is also known as the phosphatidic acid pathway, and it is mainly associated with the liver and adipose tissue. All membrane-localized enzymes are coloured dark green in the image. First, dihydroxyacetone phosphate (or glycerone phosphate) from glycolysis is used by the cytosolic enzyme glycerol-3-phosphate dehydrogenase [NAD(+)] to synthesize sn-glycerol 3-phosphate. Second, the mitochondrial outer membrane enzyme glycerol-3-phosphate acyltransferase esterifies an acyl-group to the sn-1 position of sn-glycerol 3-phosphate to form 1-acyl-sn-glycerol 3-phosphate (lysophosphatidic acid or LPA). The next three steps are localized to the endoplasmic reticulum membrane. The enzyme 1-acyl-sn-glycerol-3-phosphate acyltransferase converts LPA into phosphatidic acid (1,2-diacyl-sn-glycerol 3-phosphate) by esterifying an acyl-group to the sn-2 position of the glycerol backbone. Next, magnesium-dependent phosphatidate phosphatase catalyzes the conversion of phosphatidic acid into diacylglycerol. Last, the enzyme diacylglycerol O-acyltransferase synthesizes triacylglycerol from diacylglycerol and a fatty acyl-CoA.

Reactions
1. NADH + Dihydroxyacetone phosphate + Hydrogen Ion => NAD + Glycerol 3-phosphate; catalyst: Glycerol-3-phosphate dehydrogenase [NAD(+)], cytoplasmic (Gpd1)
2. Eicosadienoyl-CoA + Glycerol 3-phosphate => Coenzyme A + LPA(20:2(11Z,14Z)/0:0); catalyst: Glycerol-3-phosphate acyltransferase 1, mitochondrial (Gpam)
3. Transport: LPA(20:2(11Z,14Z)/0:0) [Mitochondrial Outer Membrane] => LPA(20:2(11Z,14Z)/0:0) [Endoplasmic Reticulum Membrane]
4. Dihomo-gamma-Linolenoyl-CoA + LPA(20:2(11Z,14Z)/0:0) => Coenzyme A + PA(20:2(11Z,14Z)/20:3(8Z,11Z,14Z)); catalyst: 1-acyl-sn-glycerol-3-phosphate acyltransferase beta (Agpat2)
5. Water + PA(20:2(11Z,14Z)/20:3(8Z,11Z,14Z)) => DG(20:2(11Z,14Z)/20:3(8Z,11Z,14Z)/0:0) + Phosphate; catalyst: Phosphatidate phosphatase LPIN1 (Lpin1)
6. DG(20:2(11Z,14Z)/20:3(8Z,11Z,14Z)/0:0) + Docosadienoyl-CoA => TG(20:2(11Z,14Z)/20:3(8Z,11Z,14Z)/22:2(13Z,16Z)) + Coenzyme A; catalyst: Diacylglycerol O-acyltransferase 1 (Dgat1)

Linked pathways
Glycolysis via Dihydroxyacetone phosphate

Proteins
Diacylglycerol O-acyltransferase 1 (Dgat1, Q9Z2A7); Glycerol-3-phosphate acyltransferase 1, mitochondrial (Gpam, Q61586); Phosphatidate phosphatase LPIN1 (Lpin1, Q91ZP3); 1-acyl-sn-glycerol-3-phosphate acyltransferase beta (Agpat2, Q8K3K7); Glycerol-3-phosphate dehydrogenase [NAD(+)], cytoplasmic (Gpd1, P13707)

Metabolites
Coenzyme A; DG(20:2(11Z,14Z)/20:3(8Z,11Z,14Z)/0:0); Dihomo-gamma-Linolenoyl-CoA; Dihydroxyacetone phosphate; Docosadienoyl-CoA; Eicosadienoyl-CoA; Glycerol 3-phosphate; Hydrogen Ion; LPA(20:2(11Z,14Z)/0:0); NAD; NADH; PA(20:2(11Z,14Z)/20:3(8Z,11Z,14Z)); Phosphate; TG(20:2(11Z,14Z)/20:3(8Z,11Z,14Z)/22:2(13Z,16Z)); Water

References
PMID 8944226, PMID 3027100, PMID 3755721, PMID 3015943, PMID 11792863, PMID 11138012, PMID 16141072

Pathway: De Novo Triacylglycerol Biosynthesis TG(20:2(11Z,14Z)/20:3(8Z,11Z,14Z)/22:2(13Z,16Z)) (SMP0067759, PW068769)